Glyoxylate and dicarboxylate metabolism in an organism or community that the file does not name
Subsystem of Model Exported from COBRA Toolbox (VorholtLab/PhyllosphereDynamics), a genome-scale metabolic model of an organism or community that the file does not name. It holds 13 reactions and 8 genes.

- 2-Oxoglutarate + 2 Reduced ferredoxin + L-Glutamine + 2 H+ => 2 Oxidized ferredoxin + 2 L-Glutamate in the cytosol. L-glutamate ferredoxin oxidoreductase (EC 1.4.7.1), encoded by WP_056432387.1.
- H+ + L-Lactaldehyde + NADH <=> (S)-Propane-1,2-diol + NAD+ in the cytosol. Lacaldehyde reductase (S-propane-1,2-diol forming) (EC 1.1.1.77), encoded by WP_056432759.1 or WP_056434172.1.
- Glycolaldehyde + H_2O + NAD+ => Glycolate + 2 H+ + NADH in the cytosol. Glycolaldehyde dehydrogenase (EC 1.2.1.21), no gene assigned.
- Glycolate + Ubiquinone-8 => Glyoxylate + Ubiquinol-8 in the cytosol. Glycolate oxidase, no gene assigned.
- 2 Glyoxylate + H+ => 2-Hydroxy-3-oxopropanoate + CO_2 in the cytosol. Glyoxalate carboligase (EC 4.1.1.47), encoded by WP_201780634.1.
- 2-Hydroxy-3-oxopropanoate + H+ + NADPH => (R)-Glycerate + NADP+ in the cytosol. Tartronate semialdehyde reductase (NADP), encoded by WP_082442088.1.
- 2-Hydroxy-3-oxopropanoate + H+ + NADH <=> (R)-Glycerate + NAD+ in the cytosol. Tartronate semialdehyde reductase (EC 1.1.1, 1.1.1.60), no gene assigned.
- Hydroxypyruvate <=> 2-Hydroxy-3-oxopropanoate in the cytosol. Hydroxypyruvate isomerase (EC 5.3.1.22), no gene assigned.
- Glyoxylate + H+ + NADH => Glycolate + NAD+ in the cytosol. Glycolate dehydrogenase (NAD) (EC 1.1.1.26, 1.1.1.29, 1.1.1.79), encoded by WP_056429994.1 or WP_082442088.1 or WP_156361229.1.
- 2-Demethylmenaquinone 8 + Glycolate => 2-Demethylmenaquinol 8 + Glyoxylate in the cytosol. Glycolate oxidase, no gene assigned.
- Glyoxylate + H+ + NADPH => Glycolate + NADP+ in the cytosol. Glycolate dehydrogenase (NADP) (EC 1.1.1.79), encoded by WP_056429994.1 or WP_156361229.1.
- Acetyl-CoA + Glyoxylate + H_2O => CoA + H+ + L-Malate in the cytosol. Malate synthase (EC 2.3.3.9), encoded by WP_236697032.1.
- H+ + Hydroxypyruvate + NADPH => (R)-Glycerate + NADP+ in the cytosol. Hydroxypyruvate reductase (NADPH) (EC 1.1.1, 1.1.1.79, 1.1.1.81), no gene assigned.

Genes: WP_056432387.1, WP_201780634.1, WP_056429994.1, WP_082442088.1, WP_156361229.1, WP_056432759.1, WP_056434172.1, WP_236697032.1